Cardiolipin Biosynthesis CL(18:0/20:1(13Z)/22:0/22:0) (SMP0081510, PW082526)

Organism: Arabidopsis thaliana
Category: Metabolite Pathway / Metabolic

Summary:
Cardiolipin (CL) is an important component of the inner mitochondrial membrane, and it is essential for the optimal function of numerous enzymes that are involved in mitochondrial energy metabolism (Wikipedia). Cardiolipin biosynthesis occurs mainly in the mitochondria. All membrane-localized enzymes are coloured dark green in the image. First, dihydroxyacetone phosphate (or glycerone phosphate) from glycolysis is used by the chloroplastic enzyme glycerol-3-phosphate dehydrogenase [NAD(+)] to synthesize sn-glycerol 3-phosphate. Second, the mitochondrial enzyme glycerol-3-phosphate acyltransferase esterifies an acyl-group to the sn-1 position of sn-glycerol 3-phosphate to form 1-acyl-sn-glycerol 3-phosphate (lysophosphatidic acid or LPA). Third, the enzyme 1-acyl-sn-glycerol-3-phosphate acyltransferase converts LPA into phosphatidic acid (PA or 1,2-diacyl-sn-glycerol 3-phosphate) by esterifying an acyl-group to the sn-2 position of the glycerol backbone. PA is then transferred to the inner mitochondrial membrane to continue cardiolipin synthesis. Fourth, magnesium-dependent phosphatidate cytidylyltransferase catalyzes the conversion of PA into CDP-diacylglycerol. Fifth, CDP-diacylglycerol--glycerol-3-phosphate 3-phosphatidyltransferase synthesizes phosphatidylglycerophosphate (PGP). Sixth, phosphatidylglycerophosphatase and protein-tyrosine phosphatase dephosphorylates PGP to form phosphatidylglycerol (PG). Last, cardiolipin synthase catalyzes the synthesis of cardiolipin by transferring a phosphatidyl group from a second CDP-diacylglycerol to PG. It requires a divalent metal cation cofactor.

Steps:
1. NADH + Dihydroxyacetone phosphate + Hydrogen Ion => NAD + Glycerol 3-phosphate; catalyst: Glycerol-3-phosphate dehydrogenase [NAD(+)], chloroplastic (DHAPRD)
2. Stearoyl-CoA + Glycerol 3-phosphate => Coenzyme A + LPA(18:0/0:0); catalyst: glycerol-3-phosphate acyltransferase 1 (GPAT1)
3. Paullinoyl-CoA + LPA(18:0/0:0) => Coenzyme A + PA(18:0/20:1(13Z)); catalyst: 1-acyl-sn-glycerol-3-phosphate acyltransferase 3 (LPAT3)
4. Transport: PA(18:0/20:1(13Z)) [Mitochondrial Outer Membrane] => PA(18:0/20:1(13Z)) [Mitochondrial Inner Membrane]
5. PA(18:0/20:1(13Z)) + Cytidine triphosphate => CDP-DG(18:0/20:1(13Z)) + Pyrophosphate; catalyst: Phosphatidate cytidylyltransferase 1 (CDS1); EC 2.7.7.41
6. CDP-DG(18:0/20:1(13Z)) + Glycerol 3-phosphate => Cytidine monophosphate + PGP(18:0/20:1(13Z)); catalyst: CDP-diacylglycerol--glycerol-3-phosphate 3-phosphatidyltransferase 1, chloroplastic (PGP1); EC 2.7.8.5
7. Water + PGP(18:0/20:1(13Z)) => PG(18:0/20:1(13Z)) + Phosphate; catalyst: Putative dual specificity protein phosphatase DSP8 (AT2G35680)
8. PG(18:0/20:1(13Z)) + CDP-DG(22:0/22:0) => Cytidine monophosphate + CL(18:0/20:1(13Z)/22:0/22:0); catalyst: Cardiolipin synthase (CMP-forming), mitochondrial (CLS)

Linked pathways:
Glycolysis via Dihydroxyacetone phosphate

Proteins:
Cardiolipin synthase (CMP-forming), mitochondrial (CLS, Q93YW7); Phosphatidate cytidylyltransferase 1 (CDS1, O04928); 1-acyl-sn-glycerol-3-phosphate acyltransferase 3 (LPAT3, Q9SYC8); Putative dual specificity protein phosphatase DSP8 (AT2G35680, Q9ZQP1); glycerol-3-phosphate acyltransferase 1 (GPAT1, Q9SHJ5); CDP-diacylglycerol--glycerol-3-phosphate 3-phosphatidyltransferase 1, chloroplastic (PGP1, O80952); Glycerol-3-phosphate dehydrogenase [NAD(+)] 1, chloroplastic (DHAPRD, Q9SCX9)

Metabolites:
CDP-DG(18:0/20:1(13Z)); CDP-DG(22:0/22:0); CL(18:0/20:1(13Z)/22:0/22:0); Coenzyme A; Cytidine monophosphate; Cytidine triphosphate; Dihydroxyacetone phosphate; Glycerol 3-phosphate; Hydrogen Ion; LPA(18:0/0:0); NAD; NADH; PA(18:0/20:1(13Z)); PG(18:0/20:1(13Z)); PGP(18:0/20:1(13Z)); Paullinoyl-CoA; Phosphate; Pyrophosphate; Stearoyl-CoA; Water

References:
PMID 22409430, PMID 22303259, PMID 9628582, PMID 27862469, PMID 14593172, PMID 12897259, PMID 11130712, PMID 14993207, PMID 9085581, PMID 12068104, PMID 10617197